One subsystem of Model Exported from COBRA Toolbox (HaijiaoShi/BIM), a genome-scale metabolic model of an organism or community that the file does not name: 11 reactions and 11 genes.
The model file names no subsystems; reactions are grouped by the subsystem or pathway that their identifiers have in BiGG, VMH, KEGG or MetaCyc, so a group may be only a fragment of its pathway.

reaction | equation | compartment | EC | gene rule | PMID
meso-2,6-diaminoheptanedioate carboxy-lyase (L-lysine-forming) | meso-2,6-Diaminoheptanedioate + H+ → CO2 + L-Lysine | cytosol | 4.1.1.20 | RTMO05423 or RTMO01083 | -
ATP:L-aspartate 4-phosphotransferase | L-Aspartate + ATP + H+ → 4-Phospho-L-aspartate + ADP | cytosol | 2.7.2.4 | RTMO04172 or RTMO04980 or RTMO04534 | -
L-Aspartate-4-semialdehyde:NADP+ oxidoreductase (phosphorylating) | 4-Phospho-L-aspartate + NADPH → L-Aspartate + NADP+ + Orthophosphate | cytosol | 1.2.1.11 | RTMO04535 | -
L-homoserine:NADP+ oxidoreductase | L-Aspartate + H+ + NADPH → L-Homoserine + NADP+ | cytosol | 1.1.1.3 | RTMO03095 | -
ATP:L-homoserine O-phosphotransferase | ATP + L-Homoserine → ADP + O-Phospho-L-homoserine | cytosol | 2.7.1.39 | RTMO03097 | -
O-phospho-L-homoserine phosphate-lyase (adding water | Water + O-Phospho-L-homoserine → H+ + Orthophosphate + L-Threonine | cytosol | 4.2.3.1 | RTMO03252 or RTMO03096 | -
L-homoserine:NADP+ oxidoreductase (reversible) (No1) | L-Homoserine + NADP+ + 0.14954 prot_AOT13_RS00215 → L-Aspartate + H+ + NADPH | cytosol | 1.1.1.3 | RTMO03095 | -
L-Aspartate-4-semialdehyde:NADP+ oxidoreductase (phosphorylating) (reversible) (No1) | L-Aspartate + NADP+ + Orthophosphate + 0.010659 prot_AOT13_RS09375 → 4-Phospho-L-aspartate + NADPH | cytosol | 1.2.1.11 | RTMO04535 | -
ATP:L-aspartate 4-phosphotransferase (reversible) (No1) | 4-Phospho-L-aspartate + ADP + 0.15801 prot_AOT13_RS09380 → L-Aspartate + ATP + H+ | cytosol | 2.7.2.4 | RTMO04172 or RTMO04980 or RTMO04534 | -
LL-2,6-Diaminoheptanedioate 2-epimerase | LL-2,6-Diaminoheptanedioate → meso-2,6-Diaminoheptanedioate | cytosol | 5.1.1.7 | RTMO03106 | -
LL-2,6-Diaminoheptanedioate 2-epimerase (reversible) (No1) | meso-2,6-Diaminoheptanedioate + 0.0087284 prot_AOT13_RS00175 → LL-2,6-Diaminoheptanedioate | cytosol | 5.1.1.7 | RTMO03106 | -

Subsystem: Threonine and Lysine Metabolism